Fatty acid metabolism - Erwinia pyrifoliae DSM 12163
KEGG pathway epr01212
Organism: Erwinia pyrifoliae DSM 12163 (Prokaryotes > Bacteria > Enterobacteria > Erwinia)
Derived from the reference map by orthology, which does not show that the pathway is active here.
Class: Pathway map

Fatty acid biosynthesis, elongation (module M00083, complete in this genome):
1) Acetyl-[acyl-carrier protein] + Malonyl-[acyl-carrier protein] => Acetoacetyl-[acp]. Acetyl-[acyl-carrier protein] + Malonyl-[acyl-carrier protein] <=> Acetoacetyl-[acp] + CO2 + Acyl-carrier protein (R04355, EC 2.3.1.179, 2.3.1.41). Catalysed by 3-oxoacyl-[acyl-carrier-protein] synthase I: fabB (EPYR_01292); 3-oxoacyl-[acyl-carrier-protein] synthase II: fabF (EPYR_02310).
2) Acetoacetyl-[acp] => (3R)-3-Hydroxybutanoyl-[acyl-carrier protein]. (3R)-3-Hydroxybutanoyl-[acyl-carrier protein] + NADP+ <=> Acetoacetyl-[acp] + NADPH + H+ (R04533, EC 1.1.1.100). Catalysed by 3-oxoacyl-[acyl-carrier protein] reductase: fabG (EPYR_02312).
3) (3R)-3-Hydroxybutanoyl-[acyl-carrier protein] => But-2-enoyl-[acyl-carrier protein]. (3R)-3-Hydroxybutanoyl-[acyl-carrier protein] <=> But-2-enoyl-[acyl-carrier protein] + H2O (R04428, EC 4.2.1.59). Catalysed by 3-hydroxyacyl-[acyl-carrier protein] dehydratase / trans-2-decenoyl-[acyl-carrier protein] isomerase: fabA (EPYR_02415); 3-hydroxyacyl-[acyl-carrier-protein] dehydratase: fabZ (EPYR_00929).
4) But-2-enoyl-[acyl-carrier protein] => Butyryl-[acp]. Butyryl-[acp] + NAD+ <=> But-2-enoyl-[acyl-carrier protein] + NADH + H+ (R04429, EC 1.3.1.9). Catalysed by enoyl-[acyl-carrier protein] reductase / trans-2-enoyl-CoA reductase (NAD+): EPYR_01973.
5) Butyryl-[acp] + Malonyl-[acyl-carrier protein] => 3-Oxohexanoyl-[acp]. Butyryl-[acp] + Malonyl-[acyl-carrier protein] <=> 3-Oxohexanoyl-[acp] + CO2 + Acyl-carrier protein (R04952, EC 2.3.1.179, 2.3.1.41). Catalysed by 3-oxoacyl-[acyl-carrier-protein] synthase I: fabB; 3-oxoacyl-[acyl-carrier-protein] synthase II: fabF.
6) 3-Oxohexanoyl-[acp] => (3R)-3-Hydroxyhexanoyl-[acyl-carrier protein]. (3R)-3-Hydroxyhexanoyl-[acyl-carrier protein] + NADP+ <=> 3-Oxohexanoyl-[acp] + NADPH + H+ (R04953, EC 1.1.1.100). Catalysed by 3-oxoacyl-[acyl-carrier protein] reductase: fabG.
7) (3R)-3-Hydroxyhexanoyl-[acyl-carrier protein] => trans-Hex-2-enoyl-[acp]. (3R)-3-Hydroxyhexanoyl-[acyl-carrier protein] <=> trans-Hex-2-enoyl-[acp] + H2O (R04954, EC 4.2.1.59). Catalysed by 3-hydroxyacyl-[acyl-carrier protein] dehydratase / trans-2-decenoyl-[acyl-carrier protein] isomerase: fabA; 3-hydroxyacyl-[acyl-carrier-protein] dehydratase: fabZ.
8) trans-Hex-2-enoyl-[acp] => Hexanoyl-[acp]. Hexanoyl-[acp] + NAD+ <=> trans-Hex-2-enoyl-[acp] + NADH + H+ (R04955, EC 1.3.1.9). Catalysed by enoyl-[acyl-carrier protein] reductase / trans-2-enoyl-CoA reductase (NAD+): EPYR_01973.
9) Hexanoyl-[acp] + Malonyl-[acyl-carrier protein] => 3-Oxooctanoyl-[acp]. Hexanoyl-[acp] + Malonyl-[acyl-carrier protein] <=> 3-Oxooctanoyl-[acp] + CO2 + Acyl-carrier protein (R04957, EC 2.3.1.179, 2.3.1.41). Catalysed by 3-oxoacyl-[acyl-carrier-protein] synthase I: fabB; 3-oxoacyl-[acyl-carrier-protein] synthase II: fabF.
10) 3-Oxooctanoyl-[acp] => (3R)-3-Hydroxyoctanoyl-[acyl-carrier protein]. (3R)-3-Hydroxyoctanoyl-[acyl-carrier protein] + NADP+ <=> 3-Oxooctanoyl-[acp] + NADPH + H+ (R04536, EC 1.1.1.100). Catalysed by 3-oxoacyl-[acyl-carrier protein] reductase: fabG.
11) (3R)-3-Hydroxyoctanoyl-[acyl-carrier protein] => trans-Oct-2-enoyl-[acp]. (3R)-3-Hydroxyoctanoyl-[acyl-carrier protein] <=> trans-Oct-2-enoyl-[acp] + H2O (R04537, EC 4.2.1.59). Catalysed by 3-hydroxyacyl-[acyl-carrier protein] dehydratase / trans-2-decenoyl-[acyl-carrier protein] isomerase: fabA; 3-hydroxyacyl-[acyl-carrier-protein] dehydratase: fabZ.
12) trans-Oct-2-enoyl-[acp] => Octanoyl-[acp]. Octanoyl-[acp] + NAD+ <=> trans-Oct-2-enoyl-[acp] + NADH + H+ (R04958, EC 1.3.1.9). Catalysed by enoyl-[acyl-carrier protein] reductase / trans-2-enoyl-CoA reductase (NAD+): EPYR_01973.
13) Octanoyl-[acp] + Malonyl-[acyl-carrier protein] => 3-Oxodecanoyl-[acp]. Octanoyl-[acp] + Malonyl-[acyl-carrier protein] <=> 3-Oxodecanoyl-[acp] + CO2 + Acyl-carrier protein (R04960, EC 2.3.1.179, 2.3.1.41). Catalysed by 3-oxoacyl-[acyl-carrier-protein] synthase I: fabB; 3-oxoacyl-[acyl-carrier-protein] synthase II: fabF.
14) 3-Oxodecanoyl-[acp] => (3R)-3-Hydroxydecanoyl-[acyl-carrier protein]. (3R)-3-Hydroxydecanoyl-[acyl-carrier protein] + NADP+ <=> 3-Oxodecanoyl-[acp] + NADPH (R04534, EC 1.1.1.100). Catalysed by 3-oxoacyl-[acyl-carrier protein] reductase: fabG.
15) (3R)-3-Hydroxydecanoyl-[acyl-carrier protein] => trans-Dec-2-enoyl-[acp]. (3R)-3-Hydroxydecanoyl-[acyl-carrier protein] <=> trans-Dec-2-enoyl-[acp] + H2O (R04535, EC 4.2.1.59). Catalysed by 3-hydroxyacyl-[acyl-carrier protein] dehydratase / trans-2-decenoyl-[acyl-carrier protein] isomerase: fabA; 3-hydroxyacyl-[acyl-carrier-protein] dehydratase: fabZ.
16) trans-Dec-2-enoyl-[acp] => Decanoyl-[acp]. Decanoyl-[acp] + NAD+ <=> trans-Dec-2-enoyl-[acp] + NADH + H+ (R04961, EC 1.3.1.9). Catalysed by enoyl-[acyl-carrier protein] reductase / trans-2-enoyl-CoA reductase (NAD+): EPYR_01973.
17) Decanoyl-[acp] + Malonyl-[acyl-carrier protein] => 3-Oxododecanoyl-[acp]. Decanoyl-[acp] + Malonyl-[acyl-carrier protein] <=> 3-Oxododecanoyl-[acp] + CO2 + Acyl-carrier protein (R04963, EC 2.3.1.179, 2.3.1.41). Catalysed by 3-oxoacyl-[acyl-carrier-protein] synthase I: fabB; 3-oxoacyl-[acyl-carrier-protein] synthase II: fabF.
18) 3-Oxododecanoyl-[acp] => (3R)-3-Hydroxydodecanoyl-[acyl-carrier protein]. (3R)-3-Hydroxydodecanoyl-[acyl-carrier protein] + NADP+ <=> 3-Oxododecanoyl-[acp] + NADPH + H+ (R04964, EC 1.1.1.100). Catalysed by 3-oxoacyl-[acyl-carrier protein] reductase: fabG.
19) (3R)-3-Hydroxydodecanoyl-[acyl-carrier protein] => trans-Dodec-2-enoyl-[acp]. (3R)-3-Hydroxydodecanoyl-[acyl-carrier protein] <=> trans-Dodec-2-enoyl-[acp] + H2O (R04965, EC 4.2.1.59). Catalysed by 3-hydroxyacyl-[acyl-carrier protein] dehydratase / trans-2-decenoyl-[acyl-carrier protein] isomerase: fabA; 3-hydroxyacyl-[acyl-carrier-protein] dehydratase: fabZ.
20) trans-Dodec-2-enoyl-[acp] => Dodecanoyl-[acyl-carrier protein]. Dodecanoyl-[acyl-carrier protein] + NAD+ <=> trans-Dodec-2-enoyl-[acp] + NADH + H+ (R04724, EC 1.3.1.9). Catalysed by enoyl-[acyl-carrier protein] reductase / trans-2-enoyl-CoA reductase (NAD+): EPYR_01973.
21) Dodecanoyl-[acyl-carrier protein] + Malonyl-[acyl-carrier protein] => 3-Oxotetradecanoyl-[acp]. Dodecanoyl-[acyl-carrier protein] + Malonyl-[acyl-carrier protein] <=> 3-Oxotetradecanoyl-[acp] + CO2 + Acyl-carrier protein (R04726, EC 2.3.1.179, 2.3.1.41). Catalysed by 3-oxoacyl-[acyl-carrier-protein] synthase I: fabB; 3-oxoacyl-[acyl-carrier-protein] synthase II: fabF.
22) 3-Oxotetradecanoyl-[acp] => (3R)-3-Hydroxytetradecanoyl-[acyl-carrier protein]. (3R)-3-Hydroxytetradecanoyl-[acyl-carrier protein] + NADP+ <=> 3-Oxotetradecanoyl-[acp] + NADPH + H+ (R04566, EC 1.1.1.100). Catalysed by 3-oxoacyl-[acyl-carrier protein] reductase: fabG.
23) (3R)-3-Hydroxytetradecanoyl-[acyl-carrier protein] => trans-Tetradec-2-enoyl-[acp]. (3R)-3-Hydroxytetradecanoyl-[acyl-carrier protein] <=> trans-Tetradec-2-enoyl-[acp] + H2O (R04568, EC 4.2.1.59). Catalysed by 3-hydroxyacyl-[acyl-carrier protein] dehydratase / trans-2-decenoyl-[acyl-carrier protein] isomerase: fabA; 3-hydroxyacyl-[acyl-carrier-protein] dehydratase: fabZ.
24) trans-Tetradec-2-enoyl-[acp] => Tetradecanoyl-[acp]. Tetradecanoyl-[acp] + NAD+ <=> trans-Tetradec-2-enoyl-[acp] + NADH + H+ (R04966, EC 1.3.1.9). Catalysed by enoyl-[acyl-carrier protein] reductase / trans-2-enoyl-CoA reductase (NAD+): EPYR_01973.
25) Tetradecanoyl-[acp] + Malonyl-[acyl-carrier protein] => 3-Oxohexadecanoyl-[acp]. Tetradecanoyl-[acp] + Malonyl-[acyl-carrier protein] <=> 3-Oxohexadecanoyl-[acp] + CO2 + Acyl-carrier protein (R04968, EC 2.3.1.179, 2.3.1.41). Catalysed by 3-oxoacyl-[acyl-carrier-protein] synthase I: fabB; 3-oxoacyl-[acyl-carrier-protein] synthase II: fabF.
26) 3-Oxohexadecanoyl-[acp] => (3R)-3-Hydroxypalmitoyl-[acyl-carrier protein]. (3R)-3-Hydroxypalmitoyl-[acyl-carrier protein] + NADP+ <=> 3-Oxohexadecanoyl-[acp] + NADPH + H+ (R04543, EC 1.1.1.100). Catalysed by 3-oxoacyl-[acyl-carrier protein] reductase: fabG.
27) (3R)-3-Hydroxypalmitoyl-[acyl-carrier protein] => trans-Hexadec-2-enoyl-[acp]. (3R)-3-Hydroxypalmitoyl-[acyl-carrier protein] <=> trans-Hexadec-2-enoyl-[acp] + H2O (R04544, EC 4.2.1.59). Catalysed by 3-hydroxyacyl-[acyl-carrier protein] dehydratase / trans-2-decenoyl-[acyl-carrier protein] isomerase: fabA; 3-hydroxyacyl-[acyl-carrier-protein] dehydratase: fabZ.
28) trans-Hexadec-2-enoyl-[acp] => Hexadecanoyl-[acp]. Hexadecanoyl-[acp] + NAD+ <=> trans-Hexadec-2-enoyl-[acp] + NADH + H+ (R04969, EC 1.3.1.9). Catalysed by enoyl-[acyl-carrier protein] reductase / trans-2-enoyl-CoA reductase (NAD+): EPYR_01973.

beta-Oxidation (module M00087, complete in this genome):
1) Palmitoyl-CoA => trans-Hexadec-2-enoyl-CoA. Palmitoyl-CoA + FAD <=> trans-Hexadec-2-enoyl-CoA + FADH2 (R01279, EC 1.3.99.-). Catalysed by acyl-CoA dehydrogenase: yafH (EPYR_02963).
2) trans-Hexadec-2-enoyl-CoA <=> (S)-3-Hydroxyhexadecanoyl-CoA. (S)-3-Hydroxyhexadecanoyl-CoA <=> trans-Hexadec-2-enoyl-CoA + H2O (R04738, EC 4.2.1.17). Catalysed by 3-hydroxyacyl-CoA dehydrogenase / enoyl-CoA hydratase / 3-hydroxybutyryl-CoA epimerase: fadJ (EPYR_01280); 3-hydroxyacyl-CoA dehydrogenase / enoyl-CoA hydratase / 3-hydroxybutyryl-CoA epimerase / enoyl-CoA isomerase: fadB (EPYR_00243).
3) (S)-3-Hydroxyhexadecanoyl-CoA <=> 3-Oxopalmitoyl-CoA. (S)-3-Hydroxyhexadecanoyl-CoA + NAD+ <=> 3-Oxopalmitoyl-CoA + NADH + H+ (R04737, EC 1.1.1.35). Catalysed by 3-hydroxyacyl-CoA dehydrogenase / enoyl-CoA hydratase / 3-hydroxybutyryl-CoA epimerase: fadJ; 3-hydroxyacyl-CoA dehydrogenase / enoyl-CoA hydratase / 3-hydroxybutyryl-CoA epimerase / enoyl-CoA isomerase: fadB.
4) 3-Oxopalmitoyl-CoA <=> Tetradecanoyl-CoA + Acetyl-CoA. Tetradecanoyl-CoA + Acetyl-CoA <=> CoA + 3-Oxopalmitoyl-CoA (R03991, EC 2.3.1.16). Catalysed by acetyl-CoA acyltransferase: fadA (EPYR_00242), fadI (EPYR_01279).
5) Tetradecanoyl-CoA => trans-Tetradec-2-enoyl-CoA. Tetradecanoyl-CoA + FAD <=> trans-Tetradec-2-enoyl-CoA + FADH2 (R03990, EC 1.3.99.-). Catalysed by acyl-CoA dehydrogenase: yafH.
6) trans-Tetradec-2-enoyl-CoA <=> (S)-3-Hydroxytetradecanoyl-CoA. (S)-3-Hydroxytetradecanoyl-CoA <=> trans-Tetradec-2-enoyl-CoA + H2O (R04740, EC 4.2.1.17). Catalysed by 3-hydroxyacyl-CoA dehydrogenase / enoyl-CoA hydratase / 3-hydroxybutyryl-CoA epimerase: fadJ; 3-hydroxyacyl-CoA dehydrogenase / enoyl-CoA hydratase / 3-hydroxybutyryl-CoA epimerase / enoyl-CoA isomerase: fadB.
7) (S)-3-Hydroxytetradecanoyl-CoA <=> 3-Oxotetradecanoyl-CoA. (S)-3-Hydroxytetradecanoyl-CoA + NAD+ <=> 3-Oxotetradecanoyl-CoA + NADH (R04739, EC 1.1.1.35). Catalysed by 3-hydroxyacyl-CoA dehydrogenase / enoyl-CoA hydratase / 3-hydroxybutyryl-CoA epimerase: fadJ; 3-hydroxyacyl-CoA dehydrogenase / enoyl-CoA hydratase / 3-hydroxybutyryl-CoA epimerase / enoyl-CoA isomerase: fadB.
8) 3-Oxotetradecanoyl-CoA <=> Lauroyl-CoA + Acetyl-CoA. Lauroyl-CoA + Acetyl-CoA <=> CoA + 3-Oxotetradecanoyl-CoA (R03858, EC 2.3.1.16). Catalysed by acetyl-CoA acyltransferase: fadA, fadI.
9) Lauroyl-CoA => 2-trans-Dodecenoyl-CoA. Lauroyl-CoA + FAD <=> 2-trans-Dodecenoyl-CoA + FADH2 (R03857, EC 1.3.99.-). Catalysed by acyl-CoA dehydrogenase: yafH.
10) 2-trans-Dodecenoyl-CoA <=> (S)-3-Hydroxydodecanoyl-CoA. (S)-3-Hydroxydodecanoyl-CoA <=> 2-trans-Dodecenoyl-CoA + H2O (R04170, EC 4.2.1.17). Catalysed by 3-hydroxyacyl-CoA dehydrogenase / enoyl-CoA hydratase / 3-hydroxybutyryl-CoA epimerase: fadJ; 3-hydroxyacyl-CoA dehydrogenase / enoyl-CoA hydratase / 3-hydroxybutyryl-CoA epimerase / enoyl-CoA isomerase: fadB.
11) (S)-3-Hydroxydodecanoyl-CoA <=> 3-Oxododecanoyl-CoA. (S)-3-Hydroxydodecanoyl-CoA + NAD+ <=> 3-Oxododecanoyl-CoA + NADH + H+ (R04741, EC 1.1.1.35). Catalysed by 3-hydroxyacyl-CoA dehydrogenase / enoyl-CoA hydratase / 3-hydroxybutyryl-CoA epimerase: fadJ; 3-hydroxyacyl-CoA dehydrogenase / enoyl-CoA hydratase / 3-hydroxybutyryl-CoA epimerase / enoyl-CoA isomerase: fadB.
12) 3-Oxododecanoyl-CoA <=> Decanoyl-CoA + Acetyl-CoA. Decanoyl-CoA + Acetyl-CoA <=> CoA + 3-Oxododecanoyl-CoA (R04742, EC 2.3.1.16). Catalysed by acetyl-CoA acyltransferase: fadA, fadI.
13) Decanoyl-CoA => trans-Dec-2-enoyl-CoA. Decanoyl-CoA + FAD <=> trans-Dec-2-enoyl-CoA + FADH2 (R04754, EC 1.3.99.-). Catalysed by acyl-CoA dehydrogenase: yafH.
14) trans-Dec-2-enoyl-CoA <=> (S)-Hydroxydecanoyl-CoA. (S)-Hydroxydecanoyl-CoA <=> trans-Dec-2-enoyl-CoA + H2O (R04744, EC 4.2.1.17). Catalysed by 3-hydroxyacyl-CoA dehydrogenase / enoyl-CoA hydratase / 3-hydroxybutyryl-CoA epimerase: fadJ; 3-hydroxyacyl-CoA dehydrogenase / enoyl-CoA hydratase / 3-hydroxybutyryl-CoA epimerase / enoyl-CoA isomerase: fadB.
15) (S)-Hydroxydecanoyl-CoA <=> 3-Oxodecanoyl-CoA. Reaction R04743. No gene is listed for this step.
16) 3-Oxodecanoyl-CoA <=> Octanoyl-CoA + Acetyl-CoA. Octanoyl-CoA + Acetyl-CoA <=> CoA + 3-Oxodecanoyl-CoA (R03778, EC 2.3.1.16). Catalysed by acetyl-CoA acyltransferase: fadA, fadI.
17) Octanoyl-CoA => trans-Oct-2-enoyl-CoA. Octanoyl-CoA + FAD <=> trans-Oct-2-enoyl-CoA + FADH2 (R03777, EC 1.3.99.-). Catalysed by acyl-CoA dehydrogenase: yafH.
18) trans-Oct-2-enoyl-CoA <=> (S)-3-Hydroxyoctanoyl-CoA. (S)-3-Hydroxyoctanoyl-CoA <=> trans-Oct-2-enoyl-CoA + H2O (R04746, EC 4.2.1.17). Catalysed by 3-hydroxyacyl-CoA dehydrogenase / enoyl-CoA hydratase / 3-hydroxybutyryl-CoA epimerase: fadJ; 3-hydroxyacyl-CoA dehydrogenase / enoyl-CoA hydratase / 3-hydroxybutyryl-CoA epimerase / enoyl-CoA isomerase: fadB.
19) (S)-3-Hydroxyoctanoyl-CoA <=> 3-Oxooctanoyl-CoA. (S)-3-Hydroxyoctanoyl-CoA + NAD+ <=> 3-Oxooctanoyl-CoA + NADH + H+ (R04745, EC 1.1.1.35). Catalysed by 3-hydroxyacyl-CoA dehydrogenase / enoyl-CoA hydratase / 3-hydroxybutyryl-CoA epimerase: fadJ; 3-hydroxyacyl-CoA dehydrogenase / enoyl-CoA hydratase / 3-hydroxybutyryl-CoA epimerase / enoyl-CoA isomerase: fadB.
20) 3-Oxooctanoyl-CoA <=> Hexanoyl-CoA + Acetyl-CoA. Hexanoyl-CoA + Acetyl-CoA <=> CoA + 3-Oxooctanoyl-CoA (R04747, EC 2.3.1.16). Catalysed by acetyl-CoA acyltransferase: fadA, fadI.
21) Hexanoyl-CoA => trans-Hex-2-enoyl-CoA. Hexanoyl-CoA + FAD <=> trans-Hex-2-enoyl-CoA + FADH2 (R04751, EC 1.3.99.-). Catalysed by acyl-CoA dehydrogenase: yafH.
22) trans-Hex-2-enoyl-CoA <=> (S)-Hydroxyhexanoyl-CoA. (S)-Hydroxyhexanoyl-CoA <=> trans-Hex-2-enoyl-CoA + H2O (R04749, EC 4.2.1.17). Catalysed by 3-hydroxyacyl-CoA dehydrogenase / enoyl-CoA hydratase / 3-hydroxybutyryl-CoA epimerase: fadJ; 3-hydroxyacyl-CoA dehydrogenase / enoyl-CoA hydratase / 3-hydroxybutyryl-CoA epimerase / enoyl-CoA isomerase: fadB.
23) (S)-Hydroxyhexanoyl-CoA <=> 3-Oxohexanoyl-CoA. (S)-Hydroxyhexanoyl-CoA + NAD+ <=> 3-Oxohexanoyl-CoA + NADH + H+ (R04748, EC 1.1.1.35). Catalysed by 3-hydroxyacyl-CoA dehydrogenase / enoyl-CoA hydratase / 3-hydroxybutyryl-CoA epimerase: fadJ; 3-hydroxyacyl-CoA dehydrogenase / enoyl-CoA hydratase / 3-hydroxybutyryl-CoA epimerase / enoyl-CoA isomerase: fadB.
24) 3-Oxohexanoyl-CoA <=> Butanoyl-CoA + Acetyl-CoA. Acetyl-CoA + Butanoyl-CoA <=> CoA + 3-Oxohexanoyl-CoA (R01177, EC 2.3.1.16, 2.3.1.9). Catalysed by acetyl-CoA C-acetyltransferase: vraB (EPYR_00844); acetyl-CoA acyltransferase: fadA, fadI.
25) Butanoyl-CoA <=> Crotonoyl-CoA. Butanoyl-CoA + FAD <=> FADH2 + Crotonoyl-CoA (R01175, EC 1.3.99.-). Catalysed by acyl-CoA dehydrogenase: yafH.
26) Crotonoyl-CoA <=> (S)-3-Hydroxybutanoyl-CoA. (S)-3-Hydroxybutanoyl-CoA <=> Crotonoyl-CoA + H2O (R03026, EC 4.2.1.17). Catalysed by 3-hydroxyacyl-CoA dehydrogenase / enoyl-CoA hydratase / 3-hydroxybutyryl-CoA epimerase: fadJ; 3-hydroxyacyl-CoA dehydrogenase / enoyl-CoA hydratase / 3-hydroxybutyryl-CoA epimerase / enoyl-CoA isomerase: fadB.
27) (S)-3-Hydroxybutanoyl-CoA <=> Acetoacetyl-CoA. (S)-3-Hydroxybutanoyl-CoA + NAD+ <=> Acetoacetyl-CoA + NADH + H+ (R01975, EC 1.1.1.35). Catalysed by 3-hydroxyacyl-CoA dehydrogenase / enoyl-CoA hydratase / 3-hydroxybutyryl-CoA epimerase: fadJ; 3-hydroxyacyl-CoA dehydrogenase / enoyl-CoA hydratase / 3-hydroxybutyryl-CoA epimerase / enoyl-CoA isomerase: fadB.
28) Acetoacetyl-CoA <=> Acetyl-CoA. 2 Acetyl-CoA <=> CoA + Acetoacetyl-CoA (R00238, EC 2.3.1.16, 2.3.1.9). Catalysed by acetyl-CoA C-acetyltransferase: vraB; acetyl-CoA acyltransferase: fadA, fadI.

Fatty acid biosynthesis, initiation (module M00082, complete in this genome):
1) Acetyl-CoA => Malonyl-CoA. ATP + Acetyl-CoA + HCO3- <=> ADP + Orthophosphate + Malonyl-CoA (R00742, EC 6.4.1.2). Catalysed by acetyl-CoA carboxylase, biotin carboxylase subunit: accC (EPYR_00293); acetyl-CoA carboxylase carboxyl transferase subunit alpha: accA (EPYR_00934); acetyl-CoA carboxylase carboxyl transferase subunit beta: accD (EPYR_01307); acetyl-CoA carboxylase biotin carboxyl carrier protein: accB (EPYR_00294).
2) Malonyl-CoA => Malonyl-[acyl-carrier protein]. Malonyl-CoA + Acyl-carrier protein <=> CoA + Malonyl-[acyl-carrier protein] (R01626, EC 2.3.1.39). Catalysed by [acyl-carrier-protein] S-malonyltransferase: fabD (EPYR_02313).
3) From the substrate of step 1: Acetyl-CoA => Acetyl-[acyl-carrier protein]. Reaction R01624. No gene is listed for this step.
4) Acetyl-[acyl-carrier protein] + Malonyl-[acyl-carrier protein] => Acetoacetyl-[acp]. Reaction R04355 (fabB, fabF), as in step 1 of module M00083.
* Alternative to steps 3-4: Acetyl-CoA + Malonyl-[acyl-carrier protein] => Acetoacetyl-[acp]. Acetyl-CoA + Malonyl-[acyl-carrier protein] <=> Acetoacetyl-[acp] + CoA + CO2 (R10707, EC 2.3.1.180). Catalysed by 3-oxoacyl-[acyl-carrier-protein] synthase III: fabH (EPYR_02314).

Further reactions:
* Hexadecanoic acid => Palmitoyl-CoA. ATP + Hexadecanoic acid + CoA <=> AMP + Palmitoyl-CoA + Diphosphate (R01280, EC 6.2.1.3). Catalysed by long-chain-fatty-acid---CoA ligase: fadD (EPYR_01732).
* Hexadecanoyl-[acp] => 3-Oxostearoyl-[acp]. Hexadecanoyl-[acp] + Malonyl-[acyl-carrier protein] <=> 3-Oxostearoyl-[acp] + Acyl-carrier protein + CO2 (R07762, EC 2.3.1.179, 2.3.1.41). Catalysed by 3-oxoacyl-[acyl-carrier-protein] synthase I: fabB; 3-oxoacyl-[acyl-carrier-protein] synthase II: fabF.
* 3-Oxostearoyl-[acp] => (3R)-3-Hydroxyoctadecanoyl-[acyl-carrier protein]. 3-Oxostearoyl-[acp] + NADPH + H+ <=> (3R)-3-Hydroxyoctadecanoyl-[acyl-carrier protein] + NADP+ (R07763, EC 1.1.1.100). Catalysed by 3-oxoacyl-[acyl-carrier protein] reductase: fabG.
* (3R)-3-Hydroxyoctadecanoyl-[acyl-carrier protein] => (2E)-Octadecenoyl-[acp]. (3R)-3-Hydroxyoctadecanoyl-[acyl-carrier protein] <=> (2E)-Octadecenoyl-[acp] + H2O (R07764, EC 2.3.1.-, 4.2.1.-). Catalysed by 3-hydroxyacyl-[acyl-carrier-protein] dehydratase: fabZ.

Modules complete in this genome:
* beta-Oxidation, acyl-CoA synthesis (M00086)
* Fatty acid biosynthesis, initiation (M00082)
* Fatty acid biosynthesis, elongation (M00083)
* beta-Oxidation (M00087)
